A KEGG organism pathway
Organism: Sphingopyxis sp. USTB-05 (Prokaryotes > Bacteria > Alphaproteobacteria > Sphingopyxis)
Derived from the reference map by orthology, which does not show that the pathway is active here.
Only part of this genome's gene assignments is listed here.

Reactions
  Cholesterol ester => Cholesterol. Cholesterol ester + H2O <=> Cholesterol + Fatty acid (R01462, EC 3.1.1.13). Catalysed by TAG lipase / steryl ester hydrolase / phospholipase A2 / LPA acyltransferase: KEC45_15095.

Name of this pathway: Steroid biosynthesis - Sphingopyxis sp. USTB-05
KEGG pathway spus00100
Class: Metabolism > Lipid metabolism
